Cardiolipin Biosynthesis CL(18:1(9Z)/20:4(5Z,8Z,11Z,14Z)/18:0/16:0) (SMP0215580)

Organism: Homo sapiens
Category: Metabolite Pathway / Metabolic

Reactions among these elements:
1. Dihydroxyacetone phosphate + NADH => Glycerol 3-phosphate + NAD; catalyst: Glycerol-3-phosphate dehydrogenase [NAD(+)], cytoplasmic (GPD1)
2. Oleoyl-CoA + Glycerol 3-phosphate => Coenzyme A + LysoPA(18:1(9Z)/0:0); catalyst: Glycerol-3-phosphate acyltransferase (GPAM), glycerol-3-phosphate acyltransferase
3. LysoPA(18:1(9Z)/0:0) + Arachidonyl-CoA => PA(18:1(9Z)/20:4(5Z,8Z,11Z,14Z)) + Coenzyme A; catalyst: 1-Acyl-sn-glycerol-3-phosphate acyltransferase epsilon (AGPAT5)
4. Cytidine triphosphate + PA(18:1(9Z)/20:4(5Z,8Z,11Z,14Z)) => Pyrophosphate + CDP-DG(18:1(9Z)/20:4(5Z,8Z,11Z,14Z)); catalyst: Phosphatidate cytidylyltransferase 2 (CDS2)
5. CDP-DG(18:1(9Z)/20:4(5Z,8Z,11Z,14Z)) + Glycerol 3-phosphate => PGP(18:1(9Z)/20:4(5Z,8Z,11Z,14Z)) + Cytidine monophosphate; catalyst: CDP-diacylglycerol--glycerol-3-phosphate 3-phosphatidyltransferase, mitochondrial (PGS1)

Proteins:
Glycerol-3-phosphate dehydrogenase [NAD(+)], cytoplasmic (GPD1, P21695); 1-Acyl-sn-glycerol-3-phosphate acyltransferase epsilon (AGPAT5, Q9NUQ2); Phosphatidate cytidylyltransferase 2 (CDS2, O95674); CDP-diacylglycerol--glycerol-3-phosphate 3-phosphatidyltransferase, mitochondrial (PGS1, Q32NB8); Phosphatidylglycerophosphatase and protein-tyrosine phosphatase 1 (PTPMT1, Q8WUK0); Cardiolipin synthase (CRLS1, Q9UJA2); Glycerol-3-phosphate acyltransferase

Genes in the diagram:
GPAM

Metabolites:
Arachidonyl-CoA; CDP-DG(18:0/16:0); CDP-DG(18:1(9Z)/20:4(5Z,8Z,11Z,14Z)); Coenzyme A; Cytidine monophosphate; Cytidine triphosphate; Dihydroxyacetone phosphate; Glycerol 3-phosphate; Hydrogen Ion; LysoPA(18:1(9Z)/0:0); NAD; NADH; Oleoyl-CoA; PA(18:1(9Z)/20:4(5Z,8Z,11Z,14Z)); PG(16:0/16:0); PGP(18:1(9Z)/20:4(5Z,8Z,11Z,14Z)); Phosphate; Pyrophosphate; Water

Description:
Cardiolipin (CL) is an important component of the inner mitochondrial membrane where it constitutes about 20% of the total lipid composition. It is essential for the optimal function of numerous enzymes that are involved in mitochondrial energy metabolism (Wikipedia). Cardiolipin biosynthesis occurs mainly in the mitochondria, but there also exists an alternative synthesis route for CDP-diacylglycerol that takes place in the endoplasmic reticulum. This second route may supplement this pathway. All membrane-localized enzymes are coloured dark green in the image. First, dihydroxyacetone phosphate (or glycerone phosphate) from glycolysis is used by the cytosolic enzyme glycerol-3-phosphate dehydrogenase [NAD(+)] to synthesize sn-glycerol 3-phosphate. Second, the mitochondrial outer membrane enzyme glycerol-3-phosphate acyltransferase esterifies an acyl-group to the sn-1 position of sn-glycerol 3-phosphate to form 1-acyl-sn-glycerol 3-phosphate (lysophosphatidic acid or LPA). Third, the enzyme 1-acyl-sn-glycerol-3-phosphate acyltransferase converts LPA into phosphatidic acid (PA or 1,2-diacyl-sn-glycerol 3-phosphate) by esterifying an acyl-group to the sn-2 position of the glycerol backbone. PA is then transferred to the inner mitochondrial membrane to continue cardiolipin synthesis. Fourth, magnesium-dependent phosphatidate cytidylyltransferase catalyzes the conversion of PA into CDP-diacylglycerol. Fifth, CDP-diacylglycerol--glycerol-3-phosphate 3-phosphatidyltransferase synthesizes phosphatidylglycerophosphate (PGP). Sixth, phosphatidylglycerophosphatase and protein-tyrosine phosphatase dephosphorylates PGP to form phosphatidylglycerol (PG). Last, cardiolipin synthase catalyzes the synthesis of cardiolipin by transferring a phosphatidyl group from a second CDP-diacylglycerol to PG. It requires a divalent metal cation cofactor.

References:
PMID 16678169, PMID 21173190, PMID 22409430, PMID 16460752, PMID 24549054, PMID 7772607, PMID 14702039, PMID 17974005